One subsystem of Phenylobacterium-zucineum (paromita98/RECONSTRUCTION-OF-GENOME-SCALE-METABOLIC-MODEL), a genome-scale metabolic model of Phenylobacterium zucineum: 42 reactions and 11 genes.

reaction | equation | compartment | EC | gene rule | PMID
ATP:D-glucose 6-phosphotransferase | D-Glucose + ATP → H+ + ADP + D-glucose-6-phosphate | cytosol | 2.7.1.1, 2.7.1.2 | NC_011144_1_3685032_3684079 | -
D-glucose-6-phosphate aldose-ketose-isomerase | D-glucose-6-phosphate ⇌ D-fructose-6-phosphate | cytosol | 5.3.1.9 | NC_011144_1_327103_328590 | -
ATP:D-fructose-6-phosphate 1-phosphotransferase | ATP + D-fructose-6-phosphate → H+ + ADP + D-fructose-1,6-bisphosphate | cytosol | 2.7.1.11 | NC_011144_1_460268_459360 | -
D-fructose-1,6-bisphosphate D-glyceraldehyde-3-phosphate-lyase (glycerone-phosphate-forming) | D-fructose-1,6-bisphosphate ⇌ Glycerone-phosphate + Glyceraldehyde3-phosphate | cytosol | 4.1.2.13, 4.1.2.7 | - | -
D-glyceraldehyde-3-phosphate aldose-ketose-isomerase | Glyceraldehyde3-phosphate ⇌ Glycerone-phosphate | cytosol | 5.3.1.1 | NC_011144_1_1963634_1962912 | -
Sedoheptulose 1,7-bisphosphate D-glyceraldehyde-3-phosphate-lyase | Sedoheptulose 1,7-bisphosphate ⇌ Glycerone-phosphate + D-Erythrose4-phosphate | cytosol | 4.1.2.13, 4.1.2.7 | - | -
D-Fructose 1-phosphate D-glyceraldehyde-3-phosphate-lyase | D-fructose-1-phosphate ⇌ Glycerone-phosphate + D-Glyceraldehyde | cytosol | 4.1.2.13, 4.1.2.7 | - | -
beta-D-fructose-1,6-bisphosphate D-glyceraldehyde-3-phosphate-lyase (glycerone-phosphate-forming) | 1,6-di-O-phosphonato-beta-D-fructofuranose ⇌ Glycerone-phosphate + Glyceraldehyde3-phosphate | cytosol | 4.1.2.13, 4.1.2.7 | - | -
D-Glyceraldehyde-3-phosphate:NAD+ oxidoreductase(phosphorylating) | Phosphate + NAD + Glyceraldehyde3-phosphate ⇌ H+ + NADH + 1,3-Bisphospho-D-glycerate | cytosol | 1.2.1.12 | NC_011144_1_3621700_3622704 | -
ATP:3-phospho-D-glycerate 1-phosphotransferase | 3-Phosphoglycerate + ATP ⇌ ADP + 1,3-Bisphospho-D-glycerate | cytosol | 2.7.2.3 | NC_011143_1_47366_46185 or NC_011144_1_3622724_3623923 | -
CTP:D-fructose-6-phosphate 1-phosphotransferase | CTP + D-fructose-6-phosphate → H+ + CDP + D-fructose-1,6-bisphosphate | cytosol | 2.7.1.11 | NC_011144_1_460268_459360 | -
CTP:pyruvate 2-O-phosphotransferase | H+ + Phosphoenolpyruvate + CDP → Pyruvate + CTP | cytosol | 2.7.1.40 | NC_011144_1_3688962_3687583 | -
CTP:Sedoheptulose 7-phosphate 1-phosphotransferase | CTP + Sedoheptulose7-phosphate → H+ + CDP + Sedoheptulose 1,7-bisphosphate | cytosol | 2.7.1.11 | NC_011144_1_460268_459360 | -
CTP:D-Tagatose 6-phosphate 1-phosphotransferase | CTP + D-Tagatose 6-phosphate → H+ + CDP + D-Tagatose 1,6-biphosphate | cytosol | 2.7.1.11 | NC_011144_1_460268_459360 | -
CTP:D-fructose-6-phosphate 1-phosphotransferase | CTP + 6-O-phosphonato-beta-D-fructofuranose → H+ + CDP + 1,6-di-O-phosphonato-beta-D-fructofuranose | cytosol | 2.7.1.11 | NC_011144_1_460268_459360 | -
UTP:D-fructose-6-phosphate 1-phosphotransferase | UTP + D-fructose-6-phosphate → H+ + UDP + D-fructose-1,6-bisphosphate | cytosol | 2.7.1.11 | NC_011144_1_460268_459360 | -
ITP:D-fructose-6-phosphate 1-phosphotransferase | ITP + D-fructose-6-phosphate → H+ + IDP + D-fructose-1,6-bisphosphate | cytosol | 2.7.1.11 | NC_011144_1_460268_459360 | -
ITP:pyruvate 2-O-phosphotransferase | H+ + Phosphoenolpyruvate + IDP → Pyruvate + ITP | cytosol | 2.7.1.40 | NC_011144_1_3688962_3687583 | -
ITP:Sedoheptulose 7-phosphate 1-phosphotransferase | ITP + Sedoheptulose7-phosphate → H+ + IDP + Sedoheptulose 1,7-bisphosphate | cytosol | 2.7.1.11 | NC_011144_1_460268_459360 | -
ITP:D-Tagatose 6-phosphate 1-phosphotransferase | ITP + D-Tagatose 6-phosphate → H+ + IDP + D-Tagatose 1,6-biphosphate | cytosol | 2.7.1.11 | NC_011144_1_460268_459360 | -
ITP:D-fructose-6-phosphate 1-phosphotransferase | ITP + 6-O-phosphonato-beta-D-fructofuranose → H+ + IDP + 1,6-di-O-phosphonato-beta-D-fructofuranose | cytosol | 2.7.1.11 | NC_011144_1_460268_459360 | -
beta-D-Glucose 6-phosphate ketol-isomerase | beta-D-Glucose 6-phosphate ⇌ D-fructose-6-phosphate | cytosol | 5.3.1.9 | NC_011144_1_327103_328590 | -
alpha-D-Glucose 6-phosphate ketol-isomerase | D-glucose-6-phosphate ⇌ beta-D-Glucose 6-phosphate | cytosol | 5.3.1.9 | NC_011144_1_327103_328590 | -
2-phospho-D-glycerate hydro-lyase (phosphoenolpyruvate-forming) | 2-Phospho-D-glycerate ⇌ H2O + Phosphoenolpyruvate | cytosol | 4.2.1.11 | NC_011144_1_1957917_1956661 | -
ATP:pyruvate 2-O-phosphotransferase | H+ + ADP + Phosphoenolpyruvate → Pyruvate + ATP | cytosol | 2.7.1.40 | NC_011144_1_3688962_3687583 | -
GTP:pyruvate 2-O-phosphotransferase | H+ + Phosphoenolpyruvate + GDP → Pyruvate + GTP | cytosol | 2.7.1.40 | NC_011144_1_3688962_3687583 | -
UTP:pyruvate 2-O-phosphotransferase | H+ + UDP + Phosphoenolpyruvate → Pyruvate + UTP | cytosol | 2.7.1.40 | NC_011144_1_3688962_3687583 | -
UTP:Sedoheptulose 7-phosphate 1-phosphotransferase | UTP + Sedoheptulose7-phosphate → H+ + UDP + Sedoheptulose 1,7-bisphosphate | cytosol | 2.7.1.11 | NC_011144_1_460268_459360 | -
UTP:D-Tagatose 6-phosphate 1-phosphotransferase | UTP + D-Tagatose 6-phosphate → H+ + UDP + D-Tagatose 1,6-biphosphate | cytosol | 2.7.1.11 | NC_011144_1_460268_459360 | -
UTP:D-fructose-6-phosphate 1-phosphotransferase | UTP + 6-O-phosphonato-beta-D-fructofuranose → H+ + UDP + 1,6-di-O-phosphonato-beta-D-fructofuranose | cytosol | 2.7.1.11 | NC_011144_1_460268_459360 | -
dATP:pyruvate 2-O-phosphotransferase | H+ + Phosphoenolpyruvate + dADP → Pyruvate + dATP | cytosol | 2.7.1.40 | NC_011144_1_3688962_3687583 | -
dGTP:pyruvate 2-O-phosphotransferase | H+ + Phosphoenolpyruvate + dGDP → Pyruvate + dGTP | cytosol | 2.7.1.40 | NC_011144_1_3688962_3687583 | -
NTP:pyruvate O2-phosphotransferase | H+ + Phosphoenolpyruvate + NDP → Pyruvate + NTP | cytosol | 2.7.1.40 | NC_011144_1_3688962_3687583 | -
2,3-bisphospho-D-glycerate 2-phosphohydrolase | H2O + DPG → 2 H+ + 3-Phosphoglycerate + Phosphate | cytosol | 5.4.2.11, 3.1.3.13 | NC_011143_1_32665_31997 or NC_011144_1_3378067_3377366 | -
2-Phospho-D-glycerate 2,3-phosphomutase | 2-Phospho-D-glycerate ⇌ 3-Phosphoglycerate | cytosol | 5.4.2.11, 3.1.3.13 | NC_011143_1_32665_31997 or NC_011144_1_3378067_3377366 | -
ATP:beta-D-glucose 6-phosphotransferase | beta-D-Glucose + ATP → H+ + ADP + beta-D-Glucose 6-phosphate | cytosol | 2.7.1.1, 2.7.1.2 | NC_011144_1_3685032_3684079 | -
ATP:Sedoheptulose 7-phosphate 1-phosphotransferase | ATP + Sedoheptulose7-phosphate → H+ + ADP + Sedoheptulose 1,7-bisphosphate | cytosol | 2.7.1.11 | NC_011144_1_460268_459360 | -
ATP:D-tagatose-6-phosphate 1-phosphotransferase | ATP + D-Tagatose 6-phosphate → H+ + ADP + D-Tagatose 1,6-biphosphate | cytosol | 2.7.1.11 | NC_011144_1_460268_459360 | -
3-Phospho-D-erythronate hydro-lyase | 3-Phospho-D-erythronate ⇌ H2O + Phosphoenol-4-deoxy-3-tetrulosonate | cytosol | 4.2.1.11 | NC_011144_1_1957917_1956661 | -
ATP:alpha-D-glucose 6-phosphotransferase | ATP + ALPHA-D-GLUCOSE → H+ + ADP + 6-O-phosphonato-alpha-D-glucopyranose | cytosol | 2.7.1.1, 2.7.1.2 | NC_011144_1_3685032_3684079 | -
alpha-D-Glucose 6-phosphate ketol-isomerase | 6-O-phosphonato-alpha-D-glucopyranose ⇌ 6-O-phosphonato-beta-D-fructofuranose | cytosol | 5.3.1.9 | NC_011144_1_327103_328590 | -
ATP:D-fructose-6-phosphate 1-phosphotransferase | ATP + 6-O-phosphonato-beta-D-fructofuranose → H+ + ADP + 1,6-di-O-phosphonato-beta-D-fructofuranose | cytosol | 2.7.1.11 | NC_011144_1_460268_459360 | -

Genes: NC_011144_1_3688962_3687583, NC_011144_1_3685032_3684079, NC_011144_1_1957917_1956661, NC_011144_1_460268_459360, NC_011144_1_327103_328590, NC_011144_1_1963634_1962912, NC_011144_1_3621700_3622704, NC_011143_1_47366_46185, NC_011144_1_3622724_3623923, NC_011143_1_32665_31997, NC_011144_1_3378067_3377366

Subsystem: glycolysis III (from glucose)